Pathway: Fructose and mannose metabolism - Helicobacter pylori 2018
KEGG pathway hpw00051
Organism: Helicobacter pylori 2018 (Prokaryotes > Bacteria > Campylobacterota > Helicobacter)
Genes are placed on KEGG's reference pathway by orthology. The organism may not use every step.
Class: Metabolism > Carbohydrate metabolism

GDP-L-Fuc biosynthesis, GDP-Man => GDP-L-Fuc (module M01016, complete in this genome)
1. GDP-mannose => GDP-4-dehydro-6-deoxy-D-mannose. GDP-mannose <=> GDP-4-dehydro-6-deoxy-D-mannose + H2O (R00888, EC 4.2.1.47). Catalysed by GDPmannose 4,6-dehydratase: gmd (hp2018_0047).
2. GDP-4-dehydro-6-deoxy-D-mannose => GDP-L-fucose. GDP-L-fucose + NADP+ <=> GDP-4-dehydro-6-deoxy-D-mannose + NADPH + H+ (R05692, EC 1.1.1.271). Catalysed by GDP-L-fucose synthase: hp2018_0048.

GDP-Man biosynthesis, Man => GDP-Man (module M01015, partly present)
1. D-Mannose => D-Mannose 6-phosphate. Reaction R01326. No gene is listed for this step.
2. D-Mannose 6-phosphate <=> D-Mannose 1-phosphate (R01818, EC 5.4.2.8). Catalysed by phosphomannomutase / phosphoglucomutase: hp2018_1238.
3. D-Mannose 1-phosphate => GDP-mannose. GTP + D-Mannose 1-phosphate <=> Diphosphate + GDP-mannose (R00885, EC 2.7.7.13). Catalysed by mannose-1-phosphate guanylyltransferase: manC (hp2018_0046).

Further reactions
- D-Fructose 1,6-bisphosphate => D-Fructose 6-phosphate. D-Fructose 1,6-bisphosphate + H2O <=> D-Fructose 6-phosphate + Orthophosphate (R00762, EC 3.1.3.11). Catalysed by fructose-1,6-bisphosphatase I: fbp (hp2018_1488).
- D-Fructose 1,6-bisphosphate <=> D-Glyceraldehyde 3-phosphate. D-Fructose 1,6-bisphosphate <=> Glycerone phosphate + D-Glyceraldehyde 3-phosphate (R01068, EC 4.1.2.13). Catalysed by fructose-bisphosphate aldolase, class II: hp2018_0183.
- D-Glyceraldehyde 3-phosphate <=> Glycerone phosphate (R01015, EC 5.3.1.1). Catalysed by triosephosphate isomerase (TIM): tpiA (hp2018_0201).
- D-Fructose 1-phosphate <=> Glycerone phosphate + D-Glyceraldehyde (R02568, EC 4.1.2.13). Catalysed by fructose-bisphosphate aldolase, class II: hp2018_0183.
- L-Fuculose 1-phosphate => (S)-Lactaldehyde + Glycerone phosphate. L-Fuculose 1-phosphate <=> Glycerone phosphate + (S)-Lactaldehyde (R02262, EC 4.1.2.17). Catalysed by L-fuculose-phosphate aldolase: hp2018_01221.
- D-Allose 6-phosphate <=> D-Allulose 6-phosphate (R09030, EC 5.3.1.6). Catalysed by ribose 5-phosphate isomerase B: hp2018_0563.

Modules complete in this genome
- GDP-L-Fuc biosynthesis, GDP-Man => GDP-L-Fuc (M01016)
